One subsystem of AGORA2 Veillonella sp oral taxon 780 str F0422, a genome-scale metabolic model of Veillonella sp oral taxon 780 str F0422, version 2.01: 213 reactions.

1. meso-2,6-Diaminoheptanedioate diffusion extracellular to periplasm
   meso-2,6-Diaminoheptanedioate [extracellular space] <=> meso-2,6-Diaminoheptanedioate [periplasm]

2. meso-2,6-Diaminoheptanedioate transport via proton symport, reversible, periplasmatic
   meso-2,6-Diaminoheptanedioate [periplasm] + H+ [periplasm] <=> meso-2,6-Diaminoheptanedioate [cytosol] + H+ [cytosol]

3. acetate diffusion extracellular to periplasm
   Acetate [extracellular space] <=> Acetate [periplasm]

4. acetate transporter, periplasmatic
   Acetate [periplasm] <=> Acetate [cytosol]

5. Adenine diffusion extracellular to periplasm
   Adenine [extracellular space] <=> Adenine [periplasm]

6. adenine transport in via proton symport, reversible, periplasmatic
   Adenine [periplasm] + H+ [periplasm] <=> Adenine [cytosol] + H+ [cytosol]

7. Adenosylcobalamin diffusion extracellular to periplasm
   Adenosylcobalamin [extracellular space] <=> Adenosylcobalamin [periplasm]

8. Adenosylcobalamin transport via ABC system, periplasmatic
   Adenosylcobalamin [periplasm] + ATP [cytosol] + H2O [cytosol] => Adenosylcobalamin [cytosol] + ADP [cytosol] + H+ [cytosol] + phosphate [cytosol]

9. 2-Oxoglutarate diffusion extracellular to periplasm
   2-Oxoglutarate [extracellular space] <=> 2-Oxoglutarate [periplasm]

10. 2-oxoglutarate reversible transport via symport, periplasmatic
   2-Oxoglutarate [periplasm] + H+ [periplasm] <=> 2-Oxoglutarate [cytosol] + H+ [cytosol]

11. L-alanyl-L-aspartate diffusion extracellular to periplasm
   L-alanyl-L-aspartate [extracellular space] <=> L-alanyl-L-aspartate [periplasm]

12. L-alanyl-L-aspartate transport via ABC system, periplasmatic
   L-alanyl-L-aspartate [periplasm] + ATP [cytosol] + H2O [cytosol] => ADP [cytosol] + L-alanyl-L-aspartate [cytosol] + H+ [cytosol] + phosphate [cytosol]

13. L-alanyl-L-glutamine diffusion extracellular to periplasm
   L-alanyl-L-glutamine [extracellular space] <=> L-alanyl-L-glutamine [periplasm]

14. L-alanyl-L-glutamine transport via ABC system, periplasmatic
   L-alanyl-L-glutamine [periplasm] + ATP [cytosol] + H2O [cytosol] => ADP [cytosol] + L-alanyl-L-glutamine [cytosol] + H+ [cytosol] + phosphate [cytosol]

15. L-alanyl-L-glutamate diffusion extracellular to periplasm
   L-alanyl-L-glutamate [extracellular space] <=> L-alanyl-L-glutamate [periplasm]

16. L-alanyl-L-glutamate transport via ABC system, periplasmatic
   L-alanyl-L-glutamate [periplasm] + ATP [cytosol] + H2O [cytosol] => ADP [cytosol] + L-alanyl-L-glutamate [cytosol] + H+ [cytosol] + phosphate [cytosol]

17. L-alanylglycine diffusion extracellular to periplasm
   L-alanylglycine [extracellular space] <=> L-alanylglycine [periplasm]

18. L-alanylglycine transport via ABC system, periplasmatic
   L-alanylglycine [periplasm] + ATP [cytosol] + H2O [cytosol] => ADP [cytosol] + L-alanylglycine [cytosol] + H+ [cytosol] + phosphate [cytosol]

19. L-alanyl-L-histidine diffusion extracellular to periplasm
   L-alanyl-L-histidine [extracellular space] <=> L-alanyl-L-histidine [periplasm]

20. L-alanyl-L-histidine transport via ABC system, periplasmatic
   L-alanyl-L-histidine [periplasm] + ATP [cytosol] + H2O [cytosol] => ADP [cytosol] + L-alanyl-L-histidine [cytosol] + H+ [cytosol] + phosphate [cytosol]

21. L-alanyl-L-leucine diffusion extracellular to periplasm
   L-alanyl-L-leucine [extracellular space] <=> L-alanyl-L-leucine [periplasm]

22. L-alanyl-L-leucine transport via ABC system, periplasmatic
   L-alanyl-L-leucine [periplasm] + ATP [cytosol] + H2O [cytosol] => ADP [cytosol] + L-alanyl-L-leucine [cytosol] + H+ [cytosol] + phosphate [cytosol]

23. L-alanyl-L-threonine diffusion extracellular to periplasm
   L-alanyl-L-threonine [extracellular space] <=> L-alanyl-L-threonine [periplasm]

24. L-alanyl-L-threonine transport via ABC system, periplasmatic
   L-alanyl-L-threonine [periplasm] + ATP [cytosol] + H2O [cytosol] => ADP [cytosol] + L-alanyl-L-threonine [cytosol] + H+ [cytosol] + phosphate [cytosol]

25. D-alanine diffusion extracellular to periplasm
   D-alanine [extracellular space] <=> D-alanine [periplasm]

26. D-Alanine Transport via Proton Symport, periplasmatic
   D-alanine [periplasm] + H+ [periplasm] <=> D-alanine [cytosol] + H+ [cytosol]

27. L-alanine diffusion extracellular to periplasm
   L-alanine [extracellular space] <=> L-alanine [periplasm]

28. Alanine-Sodium symporter, periplasmatic
   L-alanine [periplasm] + Sodium [periplasm] <=> L-alanine [cytosol] + Sodium [cytosol]

29. L-asparagine diffusion extracellular to periplasm
   L-asparagine [extracellular space] <=> L-asparagine [periplasm]

30. L-asparagine reversible transport via proton symport, periplasmatic
   L-asparagine [periplasm] + H+ [periplasm] <=> L-asparagine [cytosol] + H+ [cytosol]

31. Biotin diffusion extracellular to periplasm
   Biotin [extracellular space] <=> Biotin [periplasm]

32. Biotin transport via ABC system, periplasmatic
   ATP [cytosol] + Biotin [periplasm] + H2O [cytosol] => ADP [cytosol] + Biotin [cytosol] + H+ [cytosol] + phosphate [cytosol]

33. Benzamide transport via proton symport, periplasm
   Benzamide [periplasm] + H+ [periplasm] <=> Benzamide [cytosol] + H+ [cytosol]

34. beta-glucuronidase reaction product export Benzoate, periplasmatic
   benzoate [cytosol] => benzoate [periplasm]

35. benzoate diffusion extracellular to periplasm
   benzoate [extracellular space] <=> benzoate [periplasm]

36. calcium(2+) diffusion extracellular to periplasm, EC 3.6.3.8
   calcium(2+) [extracellular space] <=> calcium(2+) [periplasm]

37. Calcium transport via proton antiport, irreversible, periplasmatic
   calcium(2+) [periplasm] + H+ [cytosol] => calcium(2+) [cytosol] + H+ [periplasm]

38. Cob(I)alamin diffusion extracellular to periplasm
   Cob(I)alamin [extracellular space] <=> Cob(I)alamin [periplasm]

39. Cob(1)alamin transport via ABC system, periplasmatic, EC 3.6.3.33
   ATP [cytosol] + Cob(I)alamin [periplasm] + H2O [cytosol] => ADP [cytosol] + Cob(I)alamin [cytosol] + H+ [cytosol] + phosphate [cytosol]

40. Cob(II)alamin diffusion extracellular to periplasm
   Cob(II)alamin [extracellular space] <=> Cob(II)alamin [periplasm]

41. Cob(II)alamin transport via ABC system, periplasmatic
   ATP [cytosol] + Cob(II)alamin [periplasm] + H2O [cytosol] => ADP [cytosol] + Cob(II)alamin [cytosol] + H+ [cytosol] + phosphate [cytosol]

42. cadmium transport out via ABC system, periplasmatic
   ATP [cytosol] + Cadmium [cytosol] + H2O [cytosol] => ADP [cytosol] + Cadmium [periplasm] + H+ [cytosol] + phosphate [cytosol]

43. Cadmium diffusion extracellular to periplasm
   Cadmium [extracellular space] <=> Cadmium [periplasm]

44. L-cysteinylglycine diffusion extracellular to periplasm
   L-cysteinylglycine [extracellular space] <=> L-cysteinylglycine [periplasm]

45. L-cysteinylglycine transport via ABC system, periplasmatic
   ATP [cytosol] + L-cysteinylglycine [periplasm] + H2O [cytosol] => ADP [cytosol] + L-cysteinylglycine [cytosol] + H+ [cytosol] + phosphate [cytosol]

46. Chloride diffusion extracellular to periplasm
   Chloride [extracellular space] <=> Chloride [periplasm]

47. Major Facilitator(MFS) TCDB:2.A.1.14.6, periplasmatic
   Chloride [periplasm] <=> Chloride [cytosol]

48. carbon dioxide diffusion extracellular to periplasm
   CO2 [extracellular space] <=> CO2 [periplasm]

49. CO2 Transporter via Diffusion, periplasmatic
   CO2 [periplasm] <=> CO2 [cytosol]

50. Co2+ diffusion extracellular to periplasm
   Co2+ [extracellular space] <=> Co2+ [periplasm]

51. cobalt transport in/out via permease (no H+), periplasmatic
   Co2+ [cytosol] <=> Co2+ [periplasm]

52. Cu2+ diffusion extracellular to periplasm
   Cu2+ [extracellular space] <=> Cu2+ [periplasm]

53. Copper transport via ABC system, periplasmatic
   ATP [cytosol] + Cu2+ [periplasm] + H2O [cytosol] => ADP [cytosol] + Cu2+ [cytosol] + H+ [cytosol] + phosphate [cytosol]

54. Copper export via ATPase, periplasmatic
   ATP [cytosol] + Cu2+ [cytosol] + H2O [cytosol] => ADP [cytosol] + Cu2+ [periplasm] + H+ [cytosol] + phosphate [cytosol]

55. laurate diffusion extracellular to periplasm
   laurate [extracellular space] <=> laurate [periplasm]

56. Fatty acid (dodecanoate) transport via facilitated irreversible diffusion, periplasmatic
   laurate [periplasm] <=> laurate [cytosol]

57. Fe2+ diffusion extracellular to periplasm
   Fe2+ [extracellular space] <=> Fe2+ [periplasm]

58. iron (II) transport via ABC system, periplasmatic
   ATP [cytosol] + Fe2+ [periplasm] + H2O [cytosol] => ADP [cytosol] + Fe2+ [cytosol] + H+ [cytosol] + phosphate [cytosol]

59. Fe3+ diffusion extracellular to periplasm
   Fe3+ [extracellular space] <=> Fe3+ [periplasm]

60. iron (III) transport via ABC system, periplasmatic, EC 3.6.3.30
   ATP [cytosol] + Fe3+ [periplasm] + H2O [cytosol] => ADP [cytosol] + Fe3+ [cytosol] + H+ [cytosol] + phosphate [cytosol]

61. Folate diffusion extracellular to periplasm
   Folate [extracellular space] <=> Folate [periplasm]

62. FOLt, periplasmatic
   Folate [periplasm] + H+ [periplasm] <=> Folate [cytosol] + H+ [cytosol]

63. Formate diffusion extracellular to periplasm
   Formate [extracellular space] <=> Formate [periplasm]

64. formate transport via diffusion, periplasmatic
   Formate [periplasm] <=> Formate [cytosol]

65. Fumarate diffusion extracellular to periplasm
   Fumarate [extracellular space] <=> Fumarate [periplasm]

66. fumarate reversible transport via symport, periplasmatic
   Fumarate [periplasm] + H+ [periplasm] <=> Fumarate [cytosol] + H+ [cytosol]

67. D-Galactose diffusion extracellular to periplasm
   D-Galactose [extracellular space] <=> D-Galactose [periplasm]

68. D-galactose transport via ABC system, periplasmatic, EC 3.6.3.17
   ATP [cytosol] + D-Galactose [periplasm] + H2O [cytosol] => ADP [cytosol] + D-Galactose [cytosol] + H+ [cytosol] + phosphate [cytosol]

69. D-gluconate diffusion extracellular to periplasm
   D-gluconate [extracellular space] <=> D-gluconate [periplasm]

70. D-gluconate transport via proton symport, reversible, periplasmatic
   D-gluconate [periplasm] + H+ [periplasm] <=> D-gluconate [cytosol] + H+ [cytosol]

71. L-glutamine diffusion extracellular to periplasm
   L-glutamine [extracellular space] <=> L-glutamine [periplasm]

72. L-glutamine transport via ABC system, periplasmatic, EC 3.6.3.21
   ATP [cytosol] + L-glutamine [periplasm] + H2O [cytosol] => ADP [cytosol] + L-glutamine [cytosol] + H+ [cytosol] + phosphate [cytosol]

73. L-glutamate diffusion extracellular to periplasm
   L-glutamate [extracellular space] <=> L-glutamate [periplasm]

74. L-glutamate transport via proton symport, reversible, periplasmatic
   L-glutamate [periplasm] + H+ [periplasm] <=> L-glutamate [cytosol] + H+ [cytosol]

75. Major Facilitator (Mfs) Tcdb:2.A.18.6.3, periplasmatic
   L-glutamate [periplasm] + Sodium [periplasm] => L-glutamate [cytosol] + Sodium [cytosol]

76. Glycyl-L-asparagine diffusion extracellular to periplasm
   Glycyl-L-asparagine [extracellular space] <=> Glycyl-L-asparagine [periplasm]

77. Glycyl-L-asparagine transport via ABC system, periplasmatic
   ATP [cytosol] + Glycyl-L-asparagine [periplasm] + H2O [cytosol] => ADP [cytosol] + Glycyl-L-asparagine [cytosol] + H+ [cytosol] + phosphate [cytosol]

78. Glycyl-L-aspartate diffusion extracellular to periplasm
   Glycyl-L-aspartate [extracellular space] <=> Glycyl-L-aspartate [periplasm]

79. Glycyl-L-aspartate transport via ABC system, periplasmatic
   ATP [cytosol] + Glycyl-L-aspartate [periplasm] + H2O [cytosol] => ADP [cytosol] + Glycyl-L-aspartate [cytosol] + H+ [cytosol] + phosphate [cytosol]

80. glycine betaine diffusion extracellular to periplasm
   glycine betaine [extracellular space] <=> glycine betaine [periplasm]

81. Glycine betaine transport via ABC system, periplasmatic
   ATP [cytosol] + glycine betaine [periplasm] + H2O [cytosol] => ADP [cytosol] + glycine betaine [cytosol] + H+ [cytosol] + phosphate [cytosol]

82. Gly-Cys diffusion extracellular to periplasm
   Gly-Cys [extracellular space] <=> Gly-Cys [periplasm]

83. Gly-Cys ABC transporter, periplasmatic
   ATP [cytosol] + Gly-Cys [periplasm] + H2O [cytosol] => ADP [cytosol] + Gly-Cys [cytosol] + H+ [cytosol] + phosphate [cytosol]

84. Glycerol diffusion extracellular to periplasm
   Glycerol [extracellular space] <=> Glycerol [periplasm]

85. Glycerol Transport via Channel, periplasmatic
   Glycerol [cytosol] <=> Glycerol [periplasm]

86. Glycyl-L-glutamine diffusion extracellular to periplasm
   Glycyl-L-glutamine [extracellular space] <=> Glycyl-L-glutamine [periplasm]

87. Glycyl-L-glutamine transport via ABC system, periplasmatic
   ATP [cytosol] + Glycyl-L-glutamine [periplasm] + H2O [cytosol] => ADP [cytosol] + Glycyl-L-glutamine [cytosol] + H+ [cytosol] + phosphate [cytosol]

88. Glycyl-L-glutamate diffusion extracellular to periplasm
   Glycyl-L-glutamate [extracellular space] <=> Glycyl-L-glutamate [periplasm]

89. Glycyl-L-glutamate transport via ABC system, periplasmatic
   ATP [cytosol] + Glycyl-L-glutamate [periplasm] + H2O [cytosol] => ADP [cytosol] + Glycyl-L-glutamate [cytosol] + H+ [cytosol] + phosphate [cytosol]

90. Glycylleucine diffusion extracellular to periplasm
   Glycylleucine [extracellular space] <=> Glycylleucine [periplasm]

91. Transport of Glycylleucine by the Apical Pept1 Amino Acid Transporters, periplasmatic
   Glycylleucine [periplasm] + H+ [periplasm] => Glycylleucine [cytosol] + H+ [cytosol]

92. Glycyl-L-methionine diffusion extracellular to periplasm
   Glycyl-L-methionine [extracellular space] <=> Glycyl-L-methionine [periplasm]

93. Glycyl-L-methionine transport via ABC system, periplasmatic
   ATP [cytosol] + Glycyl-L-methionine [periplasm] + H2O [cytosol] => ADP [cytosol] + Glycyl-L-methionine [cytosol] + H+ [cytosol] + phosphate [cytosol]

94. Glycylphenylalanine diffusion extracellular to periplasm
   Glycylphenylalanine [extracellular space] <=> Glycylphenylalanine [periplasm]

95. Glycyl-L-phenylalanine transport via ABC system, periplasmatic
   ATP [cytosol] + Glycylphenylalanine [periplasm] + H2O [cytosol] => ADP [cytosol] + Glycylphenylalanine [cytosol] + H+ [cytosol] + phosphate [cytosol]

96. Glycylproline diffusion extracellular to periplasm
   Glycylproline [extracellular space] <=> Glycylproline [periplasm]

97. Glycyl-L-proline transport via ABC system, periplasmatic
   ATP [cytosol] + Glycylproline [periplasm] + H2O [cytosol] => ADP [cytosol] + Glycylproline [cytosol] + H+ [cytosol] + phosphate [cytosol]

98. Glycyl-L-tyrosine diffusion extracellular to periplasm
   Glycyl-L-tyrosine [extracellular space] <=> Glycyl-L-tyrosine [periplasm]

99. Glycyl-L-tyrosine transport via ABC system, periplasmatic
   ATP [cytosol] + Glycyl-L-tyrosine [periplasm] + H2O [cytosol] => ADP [cytosol] + Glycyl-L-tyrosine [cytosol] + H+ [cytosol] + phosphate [cytosol]

100. Glycine diffusion extracellular to periplasm
   Glycine [extracellular space] <=> Glycine [periplasm]

101. Glycine Reversible Transport via Proton Symport, periplasmatic
   Glycine [periplasm] + H+ [periplasm] <=> Glycine [cytosol] + H+ [cytosol]

102. Guanosine diffusion extracellular to periplasm
   Guanosine [extracellular space] <=> Guanosine [periplasm]

103. guanosine transport in via proton symport, periplasmatic
   Guanosine [periplasm] + H+ [periplasm] => Guanosine [cytosol] + H+ [cytosol]

104. Water diffusion extracellular to periplasm
   H2O [extracellular space] <=> H2O [periplasm]

105. H2O Transport via Diffusion, periplasmatic
   H2O [periplasm] <=> H2O [cytosol]

106. Hydrogen sulfide diffusion extracellular to periplasm
   Hydrogen sulfide [extracellular space] <=> Hydrogen sulfide [periplasm]

107. h2s transport (diffusion), periplasmatic
   Hydrogen sulfide [periplasm] <=> Hydrogen sulfide [cytosol]

108. hydrogen transport, periplasmatic
   Hydrogen [cytosol] <=> Hydrogen [periplasm]

109. Hydrogen diffusion extracellular to periplasm
   Hydrogen [extracellular space] <=> Hydrogen [periplasm]

110. Mercury (Hg+2) ABC transporter, periplasmatic
   ATP [cytosol] + H2O [cytosol] + Hg2+ [cytosol] => ADP [cytosol] + H+ [cytosol] + Hg2+ [periplasm] + phosphate [cytosol]

111. Hg2+ diffusion extracellular to periplasm
   Hg2+ [extracellular space] <=> Hg2+ [periplasm]

112. L-histidine diffusion extracellular to periplasm
   L-histidine [extracellular space] <=> L-histidine [periplasm]

113. L-histidine reversible transport via proton symport, periplasmatic
   H+ [periplasm] + L-histidine [periplasm] <=> H+ [cytosol] + L-histidine [cytosol]

114. Hypoxanthine diffusion extracellular to periplasm
   Hypoxanthine [extracellular space] <=> Hypoxanthine [periplasm]

115. Hypoxanthine Transport, periplasmatic
   Hypoxanthine [periplasm] <=> Hypoxanthine [cytosol]

116. proton diffusion extracellular to periplasm
   H+ [extracellular space] <=> H+ [periplasm]

117. L-isoleucine diffusion extracellular to periplasm
   L-isoleucine [extracellular space] <=> L-isoleucine [periplasm]

118. L-isoleucine transport via ABC system, periplasmatic
   ATP [cytosol] + H2O [cytosol] + L-isoleucine [periplasm] => ADP [cytosol] + H+ [cytosol] + L-isoleucine [cytosol] + phosphate [cytosol]

119. L-isoleucine reversible transport via proton symport, periplasmatic
   H+ [periplasm] + L-isoleucine [periplasm] <=> H+ [cytosol] + L-isoleucine [cytosol]

120. potassium diffusion extracellular to periplasm
   potassium [extracellular space] <=> potassium [periplasm]

121. potassium transport via uniport reversible (facilitated diffusion), periplasmatic
   potassium [periplasm] <=> potassium [cytosol]

122. potassium proton antiporter irreversible, periplasmatic
   H+ [periplasm] + potassium [cytosol] => H+ [cytosol] + potassium [periplasm]

123. D-lactate diffusion extracellular to periplasm
   D-lactate [extracellular space] <=> D-lactate [periplasm]

124. D-Lactate Transport via Proton Symport, periplasmatic
   H+ [periplasm] + D-lactate [periplasm] <=> H+ [cytosol] + D-lactate [cytosol]

125. L-lactate diffusion extracellular to periplasm
   L-lactate [extracellular space] <=> L-lactate [periplasm]

126. L-Lactate Reversible Transport via Proton Symport, periplasmatic
   H+ [periplasm] + L-lactate [periplasm] <=> H+ [cytosol] + L-lactate [cytosol]

127. lanosterol diffusion extracellular to periplasm
   lanosterol [extracellular space] <=> lanosterol [periplasm]

128. Lanosterol transport, periplasmatic
   lanosterol [periplasm] <=> lanosterol [cytosol]

129. L-leucine diffusion extracellular to periplasm
   L-leucine [extracellular space] <=> L-leucine [periplasm]

130. L-leucine transport via ABC system, periplasmatic
   ATP [cytosol] + H2O [cytosol] + L-leucine [periplasm] => ADP [cytosol] + H+ [cytosol] + L-leucine [cytosol] + phosphate [cytosol]

131. L-leucine reversible transport via proton symport, periplasmatic
   H+ [periplasm] + L-leucine [periplasm] <=> H+ [cytosol] + L-leucine [cytosol]

132. L-lysine diffusion extracellular to periplasm
   L-lysine [extracellular space] <=> L-lysine [periplasm]

133. L-lysine reversible transport via proton symport, periplasmatic
   H+ [periplasm] + L-lysine [periplasm] <=> H+ [cytosol] + L-lysine [cytosol]

134. (S)-malate(2-) diffusion extracellular to periplasm
   L-malate [extracellular space] <=> L-malate [periplasm]

135. na1[c]/malate symporter, periplasmatic
   L-malate [periplasm] + Sodium [periplasm] <=> L-malate [cytosol] + Sodium [cytosol]

136. L-malate reversible transport via proton symport, periplasmatic
   H+ [periplasm] + L-malate [periplasm] <=> H+ [cytosol] + L-malate [cytosol]

137. L-methionyl-L-alanine diffusion extracellular to periplasm
   L-methionyl-L-alanine [extracellular space] <=> L-methionyl-L-alanine [periplasm]

138. L-methionyl-L-alanine transport via ABC system, periplasmatic
   ATP [cytosol] + H2O [cytosol] + L-methionyl-L-alanine [periplasm] => ADP [cytosol] + H+ [cytosol] + L-methionyl-L-alanine [cytosol] + phosphate [cytosol]

139. L-methionine-R-sulfoxide diffusion extracellular to periplasm
   L-methionine-R-sulfoxide [extracellular space] <=> L-methionine-R-sulfoxide [periplasm]

140. L-methionine R-oxide transport via ABC system, periplasmatic
   ATP [cytosol] + H2O [cytosol] + L-methionine-R-sulfoxide [periplasm] => ADP [cytosol] + H+ [cytosol] + L-methionine-R-sulfoxide [cytosol] + phosphate [cytosol]

141. L-Methionine Sulfoxide diffusion extracellular to periplasm
   L-Methionine Sulfoxide [extracellular space] <=> L-Methionine Sulfoxide [periplasm]

142. L-methionine S-oxide transport via ABC system, periplasmatic
   ATP [cytosol] + H2O [cytosol] + L-Methionine Sulfoxide [periplasm] => ADP [cytosol] + H+ [cytosol] + L-Methionine Sulfoxide [cytosol] + phosphate [cytosol]

143. D-Methionine diffusion extracellular to periplasm
   D-Methionine [extracellular space] <=> D-Methionine [periplasm]

144. D-methionine transport via ABC system, periplasmatic
   ATP [cytosol] + H2O [cytosol] + D-Methionine [periplasm] => ADP [cytosol] + H+ [cytosol] + D-Methionine [cytosol] + phosphate [cytosol]

145. L-methionine diffusion extracellular to periplasm
   L-methionine [extracellular space] <=> L-methionine [periplasm]

146. L-methionine transport via ABC system, periplasmatic
   ATP [cytosol] + H2O [cytosol] + L-methionine [periplasm] => ADP [cytosol] + H+ [cytosol] + L-methionine [cytosol] + phosphate [cytosol]

147. magnesium diffusion extracellular to periplasm
   magnesium [extracellular space] <=> magnesium [periplasm]

148. magnesium transport via ABC system, periplasmatic
   ATP [cytosol] + H2O [cytosol] + magnesium [periplasm] => ADP [cytosol] + H+ [cytosol] + magnesium [cytosol] + phosphate [cytosol]

149. magnesium transport in/out via permease (no H+), periplasmatic
   magnesium [cytosol] <=> magnesium [periplasm]

150. Mn2+ diffusion extracellular to periplasm
   Mn2+ [extracellular space] <=> Mn2+ [periplasm]

151. manganese transport via ABC system, periplasmatic
   ATP [cytosol] + H2O [cytosol] + Mn2+ [periplasm] => ADP [cytosol] + H+ [cytosol] + Mn2+ [cytosol] + phosphate [cytosol]

152. Sodium diffusion extracellular to periplasm
   Sodium [extracellular space] <=> Sodium [periplasm]

153. Nicotinic acid transport by proton symport reversible, periplasmatic
   H+ [cytosol] + Nicotinate [cytosol] <=> H+ [periplasm] + Nicotinate [periplasm]

154. Nicotinate diffusion extracellular to periplasm
   Nicotinate [extracellular space] <=> Nicotinate [periplasm]

155. sodium transport out via proton antiport, periplasmatic
   H+ [periplasm] + Sodium [cytosol] => H+ [cytosol] + Sodium [periplasm]

156. Transport of Ammonium ion, periplasmatic
   Ammonium [periplasm] <=> Ammonium [cytosol]

157. Ammonium diffusion extracellular to periplasm
   Ammonium [extracellular space] <=> Ammonium [periplasm]

158. O2 transport in via diffusion, periplasmatic
   O2 [periplasm] => O2 [cytosol]

159. O2 diffusion extracellular to periplasm
   O2 [extracellular space] <=> O2 [periplasm]

160. Oxaloacetate diffusion extracellular to periplasm, EC 5.3.2.2
   Oxaloacetate [extracellular space] <=> Oxaloacetate [periplasm]

161. Oxaloacetate transport in via proton symport reversible, periplasmatic
   H+ [periplasm] + Oxaloacetate [periplasm] <=> H+ [cytosol] + Oxaloacetate [cytosol]

162. Ornithine diffusion extracellular to periplasm
   Ornithine [extracellular space] <=> Ornithine [periplasm]

163. putrescine/ornithine antiporter, periplasmatic
   Ornithine [cytosol] + Putrescine [periplasm] <=> Ornithine [periplasm] + Putrescine [cytosol]

164. Lead diffusion extracellular to periplasm
   Lead [extracellular space] <=> Lead [periplasm]

165. Lead (Pb+2) ABC transporter, periplasmatic
   ATP [cytosol] + H2O [cytosol] + Lead [cytosol] => ADP [cytosol] + H+ [cytosol] + Lead [periplasm] + phosphate [cytosol]

166. Protoheme diffusion extracellular to periplasm
   Protoheme [extracellular space] <=> Protoheme [periplasm]

167. Heme transport via ABC system, periplasmatic
   ATP [cytosol] + H2O [cytosol] + Protoheme [periplasm] => ADP [cytosol] + H+ [cytosol] + Protoheme [cytosol] + phosphate [cytosol]

168. L-phenylalanine diffusion extracellular to periplasm
   L-phenylalanine [extracellular space] <=> L-phenylalanine [periplasm]

169. L-phenylalanine reversible transport via proton symport, periplasmatic
   H+ [periplasm] + L-phenylalanine [periplasm] <=> H+ [cytosol] + L-phenylalanine [cytosol]

170. Transport of Orthophosphate, periplasmatic
   H+ [periplasm] + phosphate [periplasm] <=> H+ [cytosol] + phosphate [cytosol]

171. hydrogenphosphate diffusion extracellular to periplasm
   phosphate [extracellular space] <=> phosphate [periplasm]

172. (R)-Pantothenate diffusion extracellular to periplasm
   (R)-Pantothenate [extracellular space] <=> (R)-Pantothenate [periplasm]

173. Pantothenate transport via ECF transporter, periplasmatic
   ATP [cytosol] + H2O [cytosol] + (R)-Pantothenate [periplasm] => ADP [cytosol] + H+ [cytosol] + phosphate [cytosol] + (R)-Pantothenate [cytosol]

174. Propionate transport via proton symport reversible, periplasmatic
   H+ [cytosol] + Propionate [cytosol] <=> H+ [periplasm] + Propionate [periplasm]

175. propionate diffusion extracellular to periplasm
   Propionate [extracellular space] <=> Propionate [periplasm]

176. Diphosphate export via proton symport, periplasmatic
   H+ [cytosol] + Diphosphate [cytosol] => H+ [periplasm] + Diphosphate [periplasm]

177. Diphosphate diffusion extracellular to periplasm
   Diphosphate [extracellular space] <=> Diphosphate [periplasm]

178. L-proline diffusion extracellular to periplasm
   L-proline [extracellular space] <=> L-proline [periplasm]

179. L-proline transport via ABC system, periplasmatic
   ATP [cytosol] + H2O [cytosol] + L-proline [periplasm] => ADP [cytosol] + H+ [cytosol] + phosphate [cytosol] + L-proline [cytosol]

180. proline transporter, periplasmatic
   Sodium [periplasm] + L-proline [periplasm] <=> Sodium [cytosol] + L-proline [cytosol]

181. Putrescine diffusion extracellular to periplasm
   Putrescine [extracellular space] <=> Putrescine [periplasm]

182. putrescine transport in via proton symport, periplasmatic
   H+ [periplasm] + Putrescine [periplasm] => H+ [cytosol] + Putrescine [cytosol]

183. pyruvate diffusion extracellular to periplasm
   Pyruvate [extracellular space] <=> Pyruvate [periplasm]

184. Transport of Pyruvate Reversible via Proton Symport, periplasmatic
   H+ [periplasm] + Pyruvate [periplasm] <=> H+ [cytosol] + Pyruvate [cytosol]

185. D-serine diffusion extracellular to periplasm
   D-serine [extracellular space] <=> D-serine [periplasm]

186. d_Serine transport via proton symport, periplasmatic
   H+ [periplasm] + D-serine [periplasm] <=> H+ [cytosol] + D-serine [cytosol]

187. L-serine diffusion extracellular to periplasm
   L-serine [extracellular space] <=> L-serine [periplasm]

188. L-serine reversible transport via proton symport, periplasmatic
   H+ [periplasm] + L-serine [periplasm] <=> H+ [cytosol] + L-serine [cytosol]

189. Siroheme diffusion extracellular to periplasm
   Siroheme [extracellular space] <=> Siroheme [periplasm]

190. Siroheme transport via ABC system, periplasmatic
   ATP [cytosol] + H2O [cytosol] + Siroheme [periplasm] => ADP [cytosol] + H+ [cytosol] + phosphate [cytosol] + Siroheme [cytosol]

191. sulfate diffusion extracellular to periplasm
   sulfate [extracellular space] <=> sulfate [periplasm]

192. sulfate transport in via proton symport, periplasmatic
   H+ [periplasm] + sulfate [periplasm] <=> H+ [cytosol] + sulfate [cytosol]

193. Spermidine diffusion extracellular to periplasm
   Spermidine [extracellular space] <=> Spermidine [periplasm]

194. spermidine transport via ABC system, periplasmatic, EC 3.6.3.31
   ATP [cytosol] + H2O [cytosol] + Spermidine [periplasm] => ADP [cytosol] + H+ [cytosol] + phosphate [cytosol] + Spermidine [cytosol]

195. Succinate diffusion extracellular to periplasm
   Succinate [extracellular space] <=> Succinate [periplasm]

196. succinate transport via proton symport, periplasmatic
   H+ [periplasm] + Succinate [periplasm] <=> H+ [cytosol] + Succinate [cytosol]

197. L-threonine diffusion extracellular to periplasm
   L-threonine [extracellular space] <=> L-threonine [periplasm]

198. L-threonine reversible transport via proton symport, periplasmatic
   H+ [periplasm] + L-threonine [periplasm] <=> H+ [cytosol] + L-threonine [cytosol]

199. L-tryptophan diffusion extracellular to periplasm
   L-tryptophan [extracellular space] <=> L-tryptophan [periplasm]

200. L-tryptophan reversible transport via proton symport, periplasmatic
   H+ [periplasm] + L-tryptophan [periplasm] <=> H+ [cytosol] + L-tryptophan [cytosol]

201. tetradecanoate (n-C14:0) diffusion extracellular to periplasm
   tetradecanoate (n-C14:0) [extracellular space] <=> tetradecanoate (n-C14:0) [periplasm]

202. Tetradecanoate transport via proton symport, periplasmatic
   H+ [periplasm] + tetradecanoate (n-C14:0) [periplasm] => H+ [cytosol] + tetradecanoate (n-C14:0) [cytosol]

203. L-tyrosine diffusion extracellular to periplasm
   L-tyrosine [extracellular space] <=> L-tyrosine [periplasm]

204. L-tyrosine reversible transport via proton symport, periplasmatic
   H+ [periplasm] + L-tyrosine [periplasm] <=> H+ [cytosol] + L-tyrosine [cytosol]

205. uracil diffusion extracellular to periplasm
   uracil [extracellular space] <=> uracil [periplasm]

206. uracil transport in via proton symport, periplasmatic
   H+ [periplasm] + uracil [periplasm] => H+ [cytosol] + uracil [cytosol]

207. L-valine diffusion extracellular to periplasm
   L-valine [extracellular space] <=> L-valine [periplasm]

208. L-valine transport via ABC system, periplasmatic
   ATP [cytosol] + H2O [cytosol] + L-valine [periplasm] => ADP [cytosol] + H+ [cytosol] + phosphate [cytosol] + L-valine [cytosol]

209. L-valine reversible transport via proton symport, periplasmatic
   H+ [periplasm] + L-valine [periplasm] <=> H+ [cytosol] + L-valine [cytosol]

210. Xanthine diffusion extracellular to periplasm
   Xanthine [extracellular space] <=> Xanthine [periplasm]

211. xanthine transport in via proton symport, periplasmatic
   H+ [periplasm] + Xanthine [periplasm] <=> H+ [cytosol] + Xanthine [cytosol]

212. Zinc diffusion extracellular to periplasm
   Zinc [extracellular space] <=> Zinc [periplasm]

213. zinc transport via ABC system, periplasmatic, EC 3.6.3.5
   ATP [cytosol] + H2O [cytosol] + Zinc [periplasm] => ADP [cytosol] + H+ [cytosol] + phosphate [cytosol] + Zinc [cytosol]

Subsystem: Transport, periplasmatic